Gut microbiome atlas model msp_0046: Carotenoid biosynthesis
Organism: Bacteroides uniformis (metagenomic species pangenome msp_0046)
5 reactions.
The model file names no subsystems; reactions are grouped by the subsystem or pathway that their identifiers have in BiGG, VMH, KEGG or MetaCyc, so a group may be only a fragment of its pathway.

- S-Adenosyl-L-methionine + 3,4-Dehydrorhodopin → S-Adenosyl-homocysteine + H+ + Anhydrorhodovibrin in the cytosol. rxn07352 (EC 2.1.1.-), no gene assigned.
- S-Adenosyl-L-methionine + Hydroxyspirilloxanthin → S-Adenosyl-homocysteine + H+ + Spirilloxanthin in the cytosol. rxn07355 (EC 2.1.1.-), no gene assigned.
- S-Adenosyl-L-methionine + Rhodopin → S-Adenosyl-homocysteine + H+ + 3,4-Dihydroanhydrorhodovibrin in the cytosol. rxn07358 (EC 2.1.1.-), no gene assigned.
- S-Adenosyl-L-methionine + 3',4'-Dihydrorhodovibrin → S-Adenosyl-homocysteine + H+ + 3,4,3',4'-Tetrahydrospirilloxanthin in the cytosol. rxn07360 (EC 2.1.1.-), no gene assigned.
- S-Adenosyl-L-methionine + Demethylspheroidene → S-Adenosyl-homocysteine + H+ + Spheroidene in the cytosol. rxn07366 (EC 2.1.1.-), no gene assigned.